Leaf187 (apachecolab/GEM-Generation-Pipeline): Glycine, serine, alanine, and threonine metabolism
Organism: an organism or community that the file does not name
6 reactions and 11 genes.

1. Glycine hydroxymethyltransferase, reversible (GHMT2r), EC 2.1.2.1
   L-Serine + 5,6,7,8-Tetrahydrofolate ⇌ Glycine + H_2O + 5,10-Methylenetetrahydrofolate  (cytosol)
   Genes: WP_023469510.1

2. Glycine oxidase (GLYO1), EC 1.4.3.19, 1.4.3.3
   Glycine + H_2O + O_2 → Glyoxylate + Hydrogen peroxide + Ammonium  (cytosol)
   Genes: WP_055967300.1 or WP_055968416.1

3. 2-Oxobutanoate dehydrogenase, cytosolic (OBDHc)
   2-Oxobutanoate + CoA + NAD+ → CO_2 + NADH + Propanoyl-CoA  (cytosol)
   Genes: WP_023469701.1 and WP_055970149.1 and WP_055970153.1 and WP_200934670.1

4. Pyruvate dehydrogenase (dihydrolipoamide dehydrogenase) reversible (PDHcr), EC 1.8.1.4
   Dihydrolipoamide + NAD+ → H+ + Lipoamide + NADH  (cytosol)
   Genes: WP_023469701.1 or WP_029342176.1

5. Phosphoglycerate dehydrogenase (PGCD), EC 1.1.1.95
   3-Phospho-D-glycerate + NAD+ → 3-Phosphohydroxypyruvate + H+ + NADH  (cytosol)
   Genes: WP_035397012.1

6. Phosphoserine transaminase (PSERT), EC 2.6.1.52
   3-Phosphohydroxypyruvate + L-Glutamate → 2-Oxoglutarate + O-Phospho-L-serine  (cytosol)
   Genes: WP_055968148.1 or WP_055968434.1

Genes: WP_023469510.1, WP_055967300.1, WP_055968416.1, WP_023469701.1, WP_055970149.1, WP_055970153.1, WP_200934670.1, WP_029342176.1, WP_035397012.1, WP_055968148.1, WP_055968434.1